GCA_051201525.1 (dienerlab/2026_strain_course): mupirocin biosynthesis
Organism: an organism or community that the file does not name
3 reactions and 2 genes.

reaction | equation | compartment | EC | gene rule | PMID
Malonyl-CoA:[acyl-carrier-protein] S-malonyltransferase | Malonyl-CoA + ACP -> CoA + Malonyl-acyl-carrierprotein- | cytosol | 2.3.1.39 | CP170812_1_1160 | -
malonyl-[acyl-carrier-protein] carboxy-lyase | H+ + Malonyl-acyl-carrierprotein- -> CO2 + Acetyl-ACP | cytosol | 2.3.1.-, 2.3.1.41, 4.1.1.- | - | -
dTDP-4-amino-4,6-dideoxy-D-glucose acetyltransferase | Acetyl-CoA + dTDP-4-amino-4,6-dideoxy-D-galactose -> H+ + CoA + dTDP-4-acetamido-4,6-dideoxy-D-galactose | cytosol | 4.6.1.12 | CP170812_1_1160 or CP170812_1_2313 | -

Genes: CP170812_1_1160, CP170812_1_2313